Glutathione metabolism in Plesiomonas shigelloides 302-73
Subsystem of AGORA 1.03 Plesiomonas shigelloides 302-73, a genome-scale metabolic model of Plesiomonas shigelloides 302-73. It holds 6 reactions and 14 genes.

reaction | equation | compartment | EC | gene rule | PMID
Alanyl Aminopeptidase (Cys-Gly) | L-cysteinylglycine + H2O => L-cysteine + Glycine | cytosol | 3.4.11.1, 3.4.11.2, 3.4.11.23 | g.31988.CDS.2173 or g.31988.CDS.525 or g.31988.CDS.2522 or g.31988.CDS.2425 or g.31988.CDS.1033 or (g.31988.CDS.694 or g.31988.CDS.438) or (g.31988.CDS.1033 or g.31988.CDS.307) | -
Gamma-Glutamylcysteine Synthetase | ATP + L-cysteine + L-glutamate(1-) => ADP + gamma-L-Glutamyl-L-cysteine + H+ + phosphate | cytosol | 6.3.2.2 | g.31988.CDS.2699 | -
Glutathione Synthetase | ATP + gamma-L-Glutamyl-L-cysteine + Glycine => ADP + Reduced glutathione + H+ + phosphate | cytosol | 6.3.2.3 | g.31988.CDS.2523 | -
Glutathione Peroxidase | 2 Reduced glutathione + Hydrogen peroxide => Oxidized glutathione + 2 H2O | cytosol | - | g.31988.CDS.308 or g.31988.CDS.308 | -
glutathione disulfide reductase | 2 Reduced glutathione + NADP+ <=> Oxidized glutathione + H+ + NADPH | cytosol | - | g.31988.CDS.2940 | -
5-Oxoproline Amidohydrolase (ATP-Hydrolysing) (Ir) | 5-oxoprolinate + ATP + 2 H2O => ADP + L-glutamate(1-) + H+ + phosphate | cytosol | - | g.31988.CDS.2721 or g.31988.CDS.82 | -

Genes: g.31988.CDS.2173, g.31988.CDS.525, g.31988.CDS.2522, g.31988.CDS.2425, g.31988.CDS.1033, g.31988.CDS.694, g.31988.CDS.438, g.31988.CDS.307, g.31988.CDS.2699, g.31988.CDS.308, g.31988.CDS.2940, g.31988.CDS.2523, g.31988.CDS.2721, g.31988.CDS.82